Cardiolipin Biosynthesis CL(a-13:0/i-14:0/i-24:0/a-17:0) (SMP0046207, PW047113)

Organism: Homo sapiens
Category: Disease

Reactions
1. NADH + Dihydroxyacetone phosphate + Hydrogen Ion => NAD + Glycerol 3-phosphate; enzyme: Glycerol-3-phosphate dehydrogenase [NAD(+)], cytoplasmic (GPD1)
2. Anteisotridecanoyl-CoA + Glycerol 3-phosphate => Coenzyme A + LPA(a-13:0/0:0); enzyme: Glycerol-3-phosphate acyltransferase 1, mitochondrial (GPAM)
3. LPA(a-13:0/0:0) + Isotetradecanoyl-CoA => Coenzyme A + PA(a-13:0/i-14:0); enzyme: 1-acyl-sn-glycerol-3-phosphate acyltransferase epsilon (AGPAT5)
4. Cytidine triphosphate + PA(a-13:0/i-14:0) => CDP-DG(a-13:0/i-14:0) + Pyrophosphate; enzyme: Phosphatidate cytidylyltransferase 2 (CDS2); EC 2.7.7.41
5. CDP-DG(a-13:0/i-14:0) + Glycerol 3-phosphate => Cytidine monophosphate + PGP(a-13:0/i-14:0); enzyme: CDP-diacylglycerol--glycerol-3-phosphate 3-phosphatidyltransferase, mitochondrial (PGS1); EC 2.7.8.5
6. Water + PGP(a-13:0/i-14:0) => PG(a-13:0/i-14:0) + Phosphate; enzyme: Phosphatidylglycerophosphatase and protein-tyrosine phosphatase 1 (PTPMT1)
7. CDP-DG(i-24:0/a-17:0) + PG(a-13:0/i-14:0) => Cytidine monophosphate + CL(a-13:0/i-14:0/i-24:0/a-17:0); enzyme: Cardiolipin synthase (CRLS1)

Linked pathways
Glycolysis via Dihydroxyacetone phosphate

Proteins
Phosphatidate cytidylyltransferase 2 (CDS2, O95674); Cardiolipin synthase (CRLS1, Q9UJA2); CDP-diacylglycerol--glycerol-3-phosphate 3-phosphatidyltransferase, mitochondrial (PGS1, Q32NB8); Glycerol-3-phosphate acyltransferase 1, mitochondrial (GPAM, Q9HCL2); Glycerol-3-phosphate dehydrogenase [NAD(+)], cytoplasmic (GPD1, P21695); Phosphatidylglycerophosphatase and protein-tyrosine phosphatase 1 (PTPMT1, Q8WUK0); 1-acyl-sn-glycerol-3-phosphate acyltransferase epsilon (AGPAT5, Q9NUQ2)

Metabolites
Anteisotridecanoyl-CoA; CDP-DG(a-13:0/i-14:0); CDP-DG(i-24:0/a-17:0); CL(a-13:0/i-14:0/i-24:0/a-17:0); Coenzyme A; Cytidine monophosphate; Cytidine triphosphate; Dihydroxyacetone phosphate; Glycerol 3-phosphate; Hydrogen Ion; Isotetradecanoyl-CoA; LPA(a-13:0/0:0); NAD; NADH; PA(a-13:0/i-14:0); PG(a-13:0/i-14:0); PGP(a-13:0/i-14:0); Phosphate; Pyrophosphate; Water

Summary
Cardiolipin (CL) is an important component of the inner mitochondrial membrane where it constitutes about 20% of the total lipid composition. It is essential for the optimal function of numerous enzymes that are involved in mitochondrial energy metabolism. (Wikipedia) Cardiolipin biosynthesis occurs mainly in the mitochondria, but there also exists an alternative synthesis route for CDP-diacylglycerol that takes place in the endoplasmic reticulum. This second route may supplement this pathway. All membrane-localized enzymes are coloured dark green in the image. First, dihydroxyacetone phosphate (or glycerone phosphate) from glycolysis is used by the cytosolic enzyme glycerol-3-phosphate dehydrogenase [NAD(+)] to synthesize sn-glycerol 3-phosphate. Second, the mitochondrial outer membrane enzyme glycerol-3-phosphate acyltransferase esterifies an acyl-group to the sn-1 position of sn-glycerol 3-phosphate to form 1-acyl-sn-glycerol 3-phosphate (lysophosphatidic acid or LPA). Third, the enzyme 1-acyl-sn-glycerol-3-phosphate acyltransferase converts LPA into phosphatidic acid (PA or 1,2-diacyl-sn-glycerol 3-phosphate) by esterifying an acyl-group to the sn-2 position of the glycerol backbone. PA is then transferred to the inner mitochondrial membrane to continue cardiolipin synthesis. Fourth, magnesium-dependent phosphatidate cytidylyltransferase catalyzes the conversion of PA into CDP-diacylglycerol. Fifth, CDP-diacylglycerol--glycerol-3-phosphate 3-phosphatidyltransferase synthesizes phosphatidylglycerophosphate (PGP). Sixth, phosphatidylglycerophosphatase and protein-tyrosine phosphatase dephosphorylates PGP to form phosphatidylglycerol (PG). Last, cardiolipin synthase catalyzes the synthesis of cardiolipin by transferring a phosphatidyl group from a second CDP-diacylglycerol to PG. It requires a divalent metal cation cofactor. Newly synthesized cardiolipins undergo remodeling, a process carried out by the enzyme tafazzin. A mutated tafazzin gene disrupts this post-synthetic remodeling and causes Barth syndrome (BTHS), an X-linked human disease (PMID: 16973164). BTHS patients seem to lack acyl specificity and consequently, many potential cardiolipin species can exist (PMID: 16226238).

References
PMID 16678169, PMID 21173190, PMID 22409430, PMID 18238778, PMID 16460752, PMID 24549054, PMID 7772607, PMID 14702039, PMID 17974005